Lipopolysaccharide biosynthesis in Haemophilus influenzae
Subsystem of 727.972 (emmamglass/Bacterial_Pathogens_GENRE_Database), a genome-scale metabolic model of Haemophilus influenzae. It holds 21 reactions and 23 genes.
The model file names no subsystems; reactions are grouped by the subsystem or pathway that their identifiers have in BiGG, VMH, KEGG or MetaCyc, so a group may be only a fragment of its pathway.
Gene identifiers with a prefix, such as hif:HIBPF_15740, appear to be sequence matches in KEGG and can belong to other species.

reaction | equation | compartment | EC | gene rule | PMID
rxn20046_c: Udp-2,3-Diacylglucosamine Pyrophosphatase | H2O + UDP-2,3-bis(3-hydroxytetradecanoyl)glucosamine → 2 H+ + UMP + Lipid X | cytosol | 3.6.1.54 | hif:HIBPF_15740 | -
rxn03159_c: Udp-2,3-Bis(3-Hydroxytetradecanoyl)Glucosamine:2,3-Bis-(3-Hydroxytetradecanoyl)-Alpha-D-Glucosaminyl-1-Phosphate 2,3-Bis(3-Hydroxytetradecanoyl)-Glucosaminyltransferase | UDP-2,3-bis(3-hydroxytetradecanoyl)glucosamine + Lipid X ⇌ Lipid A disaccharide + UDP | cytosol | 2.4.1.182 | hif:HIBPF_12060 or bacc:BRDCF_p905 | -
rxn27286_c: Lipid-A 4'-Kinase | ATP + Lipid A disaccharide ⇌ ADP + H+ + Lipid IV(A) | cytosol | 2.7.1.130 | hip:CGSHiEE_03005 | -
rxn03182_c: Cmp-3-Deoxy-D-Manno-Oct-2-Ulosonate:Lipid Iva 3-Deoxy-D-Manno-Oct-2-Ulosonate Transferase | Lipid IV(A) + CMP-KDO ⇌ KDO-lipid IV(A) + CMP + H+ | cytosol | 2.4.99.12 | hhl:Halha_2401 or hor:Hore_18890 or hif:HIBPF_16270 | -
rxn03439_c: Cmp-3-Deoxy-D-Manno-Oct-2-Ulosonate:(Kdo)-Lipid Iva 3-Deoxy-D-Manno-Oct-2-Ulosonate Transferase | CMP-KDO + KDO-lipid IV(A) ⇌ kdo2-lipid iva + CMP + H+ | cytosol | 2.4.99.13 | hhl:Halha_2401 or hor:Hore_18890 or hif:HIBPF_16270 | -
rxn20026_c: LAUROYLACYLTRAN-RXN | Dodecanoyl-ACP + kdo2-lipid iva ⇌ Lauroyl-KDO2-lipid IV(A) + ACP | cytosol | 2.3.1.-, 2.3.1.241 | hiq:CGSHiGG_00325 | -
rxn06848_c: Endotoxin Synthesis (myristoyl transferase) | kdo2-lipid a + ACP ⇌ Lauroyl-KDO2-lipid IV(A) + Myristoyl-ACP | cytosol | 2.3.1.- | btrh:F543_17070 or hiz:R2866_0389 | -
rxn06729_c: (R)-3-Hydroxytetradecanoly-[Acyl-Carrier-Protein]:Udp-N-Acetyl-Glucosamine 3-O-(3-Hydroxytetradecanoyl)Transferase | HMA + UDP-N-acetylglucosamine + H+ ⇌ UDP-3-O-(beta-hydroxymyristoyl)-N-acetylglucosamine + ACP | cytosol | 2.3.1.129 | hin:HI1061 | -
rxn31098_c: LpxC deacetylase | H2O + UDP-3-O-(beta-hydroxymyristoyl)-N-acetylglucosamine ⇌ UDP-3-O-(beta-hydroxymyristoyl)-D-glucosamine + Acetate | cytosol | 3.5.1.108 | hiz:R2866_1257 | -
rxn06723_c: (3R)-3-Hydroxymyristoyl-[Acyl-Carrier Protein]:Udp-3-O-[(3R)-3-Hydroxymyristoyl]-Alpha-D-Glucosamine N-Acetyltransferase | UDP-2,3-bis(3-hydroxytetradecanoyl)glucosamine + ACP ⇌ UDP-3-O-(beta-hydroxymyristoyl)-D-glucosamine + HMA | cytosol | 2.3.1.191 | hit:NTHI1082 | -
rxn21639_c: Atp:(Kdo)-Lipid Iva 3-Deoxy-Alpha-D-Manno-Oct-2-Ulopyranose 4-Phosphotransferase | ATP + KDO-lipid IV(A) ⇌ 4-O-Phospho-alpha-Kdo-(2->6)-lipid IVA + ADP + H+ | cytosol | 2.7.1.166 | hiu:HIB_03190 | -
rxn13947_c: sedoheptulose 7-phosphate isomerase | Sedoheptulose7-phosphate ⇌ D-Glycero-D-manno-heptose7-phosphate | cytosol | 5.3.1.28 | hiu:HIB_13370 or hit:NTHI1959 | -
rxn13941_c: D-glycero-D-manno-heptose 7-phosphate kinase | D-Glycero-D-manno-heptose7-phosphate + ATP ⇌ D-Glycero-D-manno-heptose1-7-bisphosphate + ADP + H+ | cytosol | 2.7.1.167 | hic:NTHIC486_01179 | -
rxn03919_c: D-Glycero-Beta-D-Manno-Heptose 1,7-Bisphosphate 7-Phosphohydrolase | H2O + D-Glycero-D-manno-heptose1-7-bisphosphate ⇌ Phosphate + D-Glycero-D-manno-heptose1-phosphate | cytosol | 3.1.3.82 | hiz:R2866_1675 | -
rxn13940_c: D-glycero-D-manno-hepose 1-phosphate adenyltransferase | D-Glycero-D-manno-heptose1-phosphate + ATP → ADP-D-glycero-D-manno-heptose + PPi | cytosol | 2.7.7.70 | hic:NTHIC486_01179 | -
rxn03511_c: ADP-D-glycero-D-manno-heptose 6-epimerase | ADP-D-glycero-D-manno-heptose ⇌ ADP-L-glycero-D-manno-heptose | cytosol | 5.1.3.20 | hiq:CGSHiGG_09225 | -
rxn16611_c: D-glycero-alpha-D-manno-heptose 7-phosphate aldose-ketose-isomerase | Sedoheptulose7-phosphate ⇌ (5R)-5-[(1R)-1-hydroxy-2-(phosphonatooxy)ethyl]-alpha-D-lyxopyranose | cytosol | 5.3.1.28 | hiu:HIB_13370 or hit:NTHI1959 | -
rxn16613_c: D-Glycero-Alpha-D-Manno-Heptose 1,7-Bisphosphate 7-Phosphohydrolase | (5R)-5-[(1R)-1-hydroxy-2-(phosphonatooxy)ethyl]-1-O-phosphonato-alpha-D-lyxopyranose + H2O ⇌ 1-O-phosphonato-D-glycero-alpha-D-manno-heptopyranose + Phosphate | cytosol | 3.1.3.83 | hiz:R2866_1675 | -
rxn32365_c: 2-Dehydro-3-deoxy-D-octonate-8-phosphate | H2O + Phosphoenolpyruvate + D-Arabinose5-phosphate → Phosphate + 3-Deoxy-D-manno-octulosonate8-phosphate | cytosol | 2.5.1.55, 4.1.2.16 | hin:HI1557 | -
rxn32076_c: 3-Deoxy-Manno-Octulosonate-8-Phosphatase | 3-Deoxy-D-manno-octulosonate8-phosphate + H2O → KDO + Phosphate | cytosol | 3.1.3.45 | hip:CGSHiEE_03665 or era:ERE_05920 | -
rxn02405_c: CTP:3-deoxy-D-manno-octulosonate cytidylyltransferase | CTP + KDO → CMP-KDO + PPi + H+ | cytosol | 2.7.7.38 | hit:NTHI0068 | -

Genes: btrh:F543_17070, hiz:R2866_0389, hhl:Halha_2401, hor:Hore_18890, hif:HIBPF_16270, hif:HIBPF_12060, bacc:BRDCF_p905, hif:HIBPF_15740, hin:HI1061, hiq:CGSHiGG_00325, hiz:R2866_1257, hic:NTHIC486_01179, hit:NTHI1082, hip:CGSHiEE_03005, hiq:CGSHiGG_09225, hip:CGSHiEE_03665, era:ERE_05920, hiu:HIB_13370, hit:NTHI1959, hiu:HIB_03190, hit:NTHI0068, hiz:R2866_1675, hin:HI1557